Folate biosynthesis in Ehrlichia chaffeensis str. Liberty
Subsystem of 1249653.3 (emmamglass/PATHGENN), a genome-scale metabolic model of Ehrlichia chaffeensis str. Liberty. It holds 10 reactions and 6 genes.
The model file names no subsystems; reactions are grouped by the subsystem or pathway that their identifiers have in BiGG, VMH, KEGG or MetaCyc, so a group may be only a fragment of its pathway.
Identifiers like ech:ECH_0642 are KEGG genes, often of other species, which seem to stand in for this genome's matching genes.

1. Dihydroneopterin Aldolase (rxn30368_c), EC 4.1.2.25
   Dihydroneopterin <=> Glycolaldehyde + 6-hydroxymethyl dihydropterin  (cytosol)
   Genes: ech:ECH_0642

2. 2-amino-4-hydroxy-6-hydroxymethyldihydropteridine diphosphokinase (rxn30396_c), EC 2.7.6.3
   6-hydroxymethyl dihydropterin + ATP <=> 2-Amino-4-hydroxy-6-hydroxymethyl-7-8-dihydropteridinediphosphate + AMP + 2 H+  (cytosol)
   Genes: ech:ECH_0350

3. (2-amino-4-hydroxy-7,8-dihydropteridin-6-yl)methyl-diphosphate:4-aminobenzoate 2-amino-4-hydroxydihydropteridine-6-methenyltransferase (rxn30380_c), EC 2.5.1.15
   ABEE + 2-Amino-4-hydroxy-6-hydroxymethyl-7-8-dihydropteridinediphosphate => PPi + Dihydropteroate  (cytosol)
   Genes: ech:ECH_0381

4. 7,8-dihydrofolate synthetase (rxn19488_c), EC 6.3.2.12, 6.3.2.17
   Dihydropteroate + ATP + L-Glutamate => Dihydrofolate + ADP + Phosphate + H+  (cytosol)
   Genes: ech:ECH_0702

5. 2-Amino-4-hydroxy-6-hydroxymethyl-7,8-dihydropteridine:4- (rxn30369_c), EC 2.5.1.15
   ABEE + 6-hydroxymethyl dihydropterin <=> H2O + Dihydropteroate  (cytosol)
   Genes: ech:ECH_0381

6. Aminodeoxychorismate Synthase (rxn20499_c), EC 2.6.1.85
   Chorismate + L-Glutamine <=> ADC + L-Glutamate  (cytosol)
   Genes: cis:CINS_0951

7. Gtp 8,9-Hydrolase (rxn00302_c), EC 3.5.4.16
   H2O + GTP => Formamidopyrimidine nucleoside triphosphate + H+  (cytosol)
   Genes: ech:ECH_0651

8. Formamidopyrimidine Nucleoside Triphosphate Amidohydrolase (rxn03419_c), EC 3.5.4.16
   H2O + Formamidopyrimidine nucleoside triphosphate <=> 2,5-Diaminopyrimidine nucleoside triphosphate + Formate + H+  (cytosol)
   Genes: ech:ECH_0651

9. 2,5-Diaminopyrimidine Nucleoside Triphosphate Mutase (rxn03421_c), EC 3.5.4.16
   2,5-Diaminopyrimidine nucleoside triphosphate <=> 2,5-Diamino-6-(5'-triphosphoryl-3',4'-trihydroxy-2'-oxopentyl)- amino-4-oxopyrimidine  (cytosol)
   Genes: ech:ECH_0651

10. 2-Amino-4-Hydroxy-6-(Erythro-1,2,3-Trihydroxypropyl) Dihydropteridine Triphosphate Hydrolase (rxn03174_c), EC 3.5.4.16
   2,5-Diamino-6-(5'-triphosphoryl-3',4'-trihydroxy-2'-oxopentyl)- amino-4-oxopyrimidine => 7,8-Dihydroneopterin 3'-triphosphate + H2O  (cytosol)
   Genes: ech:ECH_0651